NT5049 (franciscozorrilla/melanie_screen_GEMs): Tyrosine, Tryptophan, and Phenylalanine Metabolism
Organism: an organism or community that the file does not name
23 reactions and 26 genes.
The model file names no subsystems; reactions are grouped by the subsystem or pathway that their identifiers have in BiGG, VMH, KEGG or MetaCyc, so a group may be only a fragment of its pathway.

1. 3-deoxy-D-arabino-heptulosonate 7-phosphate synthetase (DDPA), EC 2.5.1.54
   D-Erythrose 4-phosphate + H2O + Phosphoenolpyruvate => 2-Dehydro-3-deoxy-D-arabino-heptonate 7-phosphate + Phosphate  (cytosol)
   Genes: NZ_LR699004_1_2177

2. 3-dehydroquinate synthase (DHQS), EC 4.2.3.4
   2-Dehydro-3-deoxy-D-arabino-heptonate 7-phosphate => 3-Dehydroquinate + Phosphate  (cytosol)
   Genes: NZ_LR699004_1_1955 or NZ_LR699004_1_978

3. 3-dehydroquinate dehydratase, irreversible (DHQTi), EC 4.2.1.10
   3-Dehydroquinate => 3-Dehydroshikimate + H2O  (cytosol)
   Genes: NZ_LR699004_1_1492

4. Shikimate dehydrogenase (SHK3Dr), EC 1.1.1.282
   3-Dehydroshikimate + H+ + NADPH <=> NADP+ + Shikimate  (cytosol)
   Genes: NZ_LR699004_1_2864

5. Shikimate kinase (SHKK), EC 2.7.1.71
   ATP + Shikimate => ADP + H+ + Shikimate 5-phosphate  (cytosol)
   Genes: NZ_LR699004_1_978

6. 3-phosphoshikimate 1-carboxyvinyltransferase (PSCVT), EC 2.5.1.19
   Phosphoenolpyruvate + Shikimate 5-phosphate <=> 5-O-(1-Carboxyvinyl)-3-phosphoshikimate + Phosphate  (cytosol)
   Genes: NZ_LR699004_1_1937

7. Chorismate synthase (CHORS), EC 4.2.3.5
   5-O-(1-Carboxyvinyl)-3-phosphoshikimate => Chorismate + Phosphate  (cytosol)
   Genes: NZ_LR699004_1_2860

8. Anthranilate synthase (ANS), EC 4.1.3.27
   Chorismate + L-Glutamine => Anthranilate + L-Glutamate + H+ + Pyruvate  (cytosol)
   Genes: NZ_LR699004_1_2319 or NZ_LR699004_1_3781 or NZ_LR699004_1_4440 or NZ_LR699004_1_4441 or NZ_LR699004_1_4442 or (NZ_LR699004_1_4440 and NZ_LR699004_1_4441)

9. Anthranilate phosphoribosyltransferase (ANPRT), EC 2.4.2.18
   Anthranilate + 5-Phospho-alpha-D-ribose 1-diphosphate => Diphosphate + N-(5-Phospho-D-ribosyl)anthranilate  (cytosol)
   Genes: NZ_LR699004_1_4440 or NZ_LR699004_1_4442

10. Phosphoribosylanthranilate isomerase (irreversible) (PRAIi), EC 5.3.1.24
   N-(5-Phospho-D-ribosyl)anthranilate => 1-(2-Carboxyphenylamino)-1-deoxy-D-ribulose 5-phosphate  (cytosol)
   Genes: NZ_LR699004_1_4444

11. Indole-3-glycerol-phosphate synthase (IGPS), EC 4.1.1.48
   1-(2-Carboxyphenylamino)-1-deoxy-D-ribulose 5-phosphate + H+ => C'-(3-Indolyl)-glycerol 3-phosphate + CO2 + H2O  (cytosol)
   Genes: NZ_LR699004_1_4443

12. Tryptophan synthase (indoleglycerol phosphate) (TRPS1), EC 4.2.1.20
   C'-(3-Indolyl)-glycerol 3-phosphate + L-Serine => Glyceraldehyde 3-phosphate + H2O + L-Tryptophan  (cytosol)
   Genes: NZ_LR699004_1_4445 or (NZ_LR699004_1_2529 and NZ_LR699004_1_4439) or (NZ_LR699004_1_2529 and NZ_LR699004_1_4445) or (NZ_LR699004_1_4439 and NZ_LR699004_1_4445)

13. Tryptophan synthase (indoleglycerol phosphate) (TRPS3), EC 4.2.1.20
   C'-(3-Indolyl)-glycerol 3-phosphate => Glyceraldehyde 3-phosphate + Indole  (cytosol)
   Genes: NZ_LR699004_1_4445

14. Tryptophan synthase (indole) (TRPS2), EC 4.2.1.20
   Indole + L-Serine => H2O + L-Tryptophan  (cytosol)
   Genes: NZ_LR699004_1_2529 or NZ_LR699004_1_4439

15. Phenylalanine transaminase (PHETA1), EC 2.6.1.9
   2-Oxoglutarate + L-Phenylalanine <=> L-Glutamate + Phenylpyruvate  (cytosol)
   Genes: NZ_LR699004_1_160 or NZ_LR699004_1_2178 or NZ_LR699004_1_3138

16. Tyrosine transaminase (TYRTA), EC 2.6.1.1, 2.6.1.5, 2.6.1.57
   2-Oxoglutarate + L-Tyrosine <=> 3-(4-Hydroxyphenyl)pyruvate + L-Glutamate  (cytosol)
   Genes: NZ_LR699004_1_160 or NZ_LR699004_1_2178 or NZ_LR699004_1_3138

17. Indolepyruvate ferredoxin oxidoreductase (hydroxyphenylpyvurate) (IOR3b)
   3-(4-Hydroxyphenyl)pyruvate + CoA + Ferredoxin (oxidized form 4:2) <=> CO2 + H+ + 4 Hydroxyphenylacetyl CoA C29H42N7O18P3S + Ferredoxin (reduced form 4:2)  (cytosol)
   Genes: NZ_LR699004_1_2358 or (NZ_LR699004_1_2390 and NZ_LR699004_1_2391 and NZ_LR699004_1_2393)

18. Indolepyruvate ferredoxin oxidoreductase (phenylpyvurate) (IOR2b)
   CoA + Phenylpyruvate + Ferredoxin (oxidized form 4:2) <=> CO2 + H+ + Phenylacetyl-CoA + Ferredoxin (reduced form 4:2)  (cytosol)
   Genes: NZ_LR699004_1_2358 or (NZ_LR699004_1_2390 and NZ_LR699004_1_2391 and NZ_LR699004_1_2393)

19. Indolepyruvate ferredoxin oxidoreductase (IORb)
   CoA + Indolepyruvate + Ferredoxin (oxidized form 4:2) <=> CO2 + H+ + Ferredoxin (reduced form 4:2) + S-2-(indol-3-yl)acetyl-CoA  (cytosol)
   Genes: NZ_LR699004_1_2358 or (NZ_LR699004_1_2390 and NZ_LR699004_1_2391 and NZ_LR699004_1_2393)

20. Chorismate mutase (CHORM), EC 5.4.99.5
   Chorismate => Prephenate  (cytosol)
   Genes: NZ_LR699004_1_2176 or NZ_LR699004_1_2177 or NZ_LR699004_1_2179

21. Prephenate dehydrogenase (PPND), EC 1.3.1.12
   NAD+ + Prephenate => 3-(4-Hydroxyphenyl)pyruvate + CO2 + NADH  (cytosol)
   Genes: NZ_LR699004_1_2176

22. Prephenate dehydratase (PPNDH), EC 4.2.1.91
   H+ + Prephenate => CO2 + H2O + Phenylpyruvate  (cytosol)
   Genes: NZ_LR699004_1_2179

23. Indole 3 pyruvate decarboxylase (INDPYRD), EC 4.1.1.74
   H+ + Indolepyruvate <=> CO2 + Indole 3 acetaldehyde  (cytosol)

Genes: NZ_LR699004_1_4440, NZ_LR699004_1_4442, NZ_LR699004_1_2319, NZ_LR699004_1_3781, NZ_LR699004_1_4441, NZ_LR699004_1_2176, NZ_LR699004_1_2177, NZ_LR699004_1_2179, NZ_LR699004_1_2860, NZ_LR699004_1_1955, NZ_LR699004_1_978, NZ_LR699004_1_1492, NZ_LR699004_1_4443, NZ_LR699004_1_2358, NZ_LR699004_1_2390, NZ_LR699004_1_2391, NZ_LR699004_1_2393, NZ_LR699004_1_160, NZ_LR699004_1_2178, NZ_LR699004_1_3138, NZ_LR699004_1_4444, NZ_LR699004_1_1937, NZ_LR699004_1_2864, NZ_LR699004_1_4445, NZ_LR699004_1_2529, NZ_LR699004_1_4439